type I lipoteichoic acid biosynthesis (S. aureus) in Escherichia coli O157:H7 str. Sakai
Subsystem of Escherichia_coli_O157:H7_str._Sakai_Metacyc (JunGeng/Microbiota-D3), a genome-scale metabolic model of Escherichia coli O157:H7 str. Sakai. It holds 5 reactions and 10 genes.

1. UTP-glucose-1-phosphate uridylyltransferase;UTP--glucose-1-phosphate uridylyltransferase;UDP-glucose pyrophosphorylase;UTPmdashglucose-1-phosphate uridylyltransferase;UTP:glucose-1-phosphate uridylyltransferase;UDP-galactose/glucose pyrophosphorylase;UDP-D-glucose pyrophosphorylase, EC 2.7.7.64, 2.7.7.9
   alpha-D-glucopyranose 1-phosphate + H+ + UTP <=> UDP-alpha-D-glucose + diphosphate  (system)
   Genes: galU or wcaN
   Evidence: PMID 16829585

2. diacylglycerol kinase, EC 2.7.1.107
   ATP + 1,2-Diacyl-sn-glycerol => ADP + 1-acyl-2-hexadecenoyl-sn-glycero-3-phosphate + H+  (system)
   Genes: ECs_1316 or dgkA

3. phosphatidate cytidylyltransferase;CTP:phosphatidate cytidyltransferase;CDP-diacylglycerol synthase, EC 2.7.7.41
   CTP + 1-acyl-2-hexadecenoyl-sn-glycero-3-phosphate + H+ => CDP-DAG + diphosphate  (system)
   Genes: cdsA or ynbB

4. CDP-diacylglycerol glycerol-3-phosphate 3-phosphatidyltransferase;phosphatidylglycerophosphate synthase;CDP-diacylglycerol--glycerol-3-phosphate 3-phosphatidyltransferase;phosphatidylglycerolphosphate synthase, EC 2.7.8.5
   CDP-DAG + sn-glycerol 3-phosphate => CMP + 1-(3-sn-phosphatidyl)-sn-glycerol 3-phosphate + H+  (system)
   Genes: pgsA

5. phosphatidylglycerophosphatase;phosphatidylglycerolphosphate phosphatase, EC 3.1.3.27
   1-(3-sn-phosphatidyl)-sn-glycerol 3-phosphate + H2O => L-1-PHOSPHATIDYL-GLYCEROL + phosphate  (system)
   Genes: pgpA or pgpB or pgpC

Genes: galU, wcaN, ECs_1316, dgkA, cdsA, ynbB, pgsA, pgpA, pgpB, pgpC